Starch and sucrose metabolism in Chlamydomonas reinhardtii
Subsystem of iCre1355_hetero (FarukEfe/McMasterU-iGEM-2025-Modelling), a genome-scale metabolic model of Chlamydomonas reinhardtii. It holds 15 reactions and 22 genes.

- ATP + beta-D-fructose => ADP + beta-D-Fructose 6-phosphate + H+ in the chloroplast. ATP:D-fructose 6-phosphotransferase, chloroplast (EC 2.7.1.1, 2.7.1.4), encoded by Cre01.g032700.t1.2 or Cre13.g561850.t1.1 or Cre02.g117500.t1.2.
- UDP-glucose + alpha-D-glucose 6 phosphate => UDP + alpha,alpha'-Trehalose 6-phosphate + H+ in the nucleus. UDPglucose:D-glucose-6-phosphate 1-alpha-D-glucosyltransferase, nucleus (EC 2.4.1.15), encoded by Cre06.g278221.t1.1 or Cre16.g686200.t1.1 or Cre16.g662350.t1.1.
- UTP + D-Glucose 1-phosphate + H+ => Diphosphate + UDP-glucose in the cytosol. UTP---glucose-1-phosphate uridylyltransferase, encoded by Cre04.g229700.t1.2.
- UDP-glucose + beta-D-Fructose 6-phosphate => UDP + sucrose-6-phosphate + H+ in the cytosol. UDP-glucose:D-fructose-6-phosphate 2-alpha-D-glucosyltransferase (EC 2.4.1.14), encoded by Cre12.g524000.t1.2.
- sucrose-6-phosphate + H2O => beta-D-fructose + alpha-D-glucose 6 phosphate in the cytosol. beta-fructofuranosidase (EC 3.2.1.26), encoded by Cre12.g488000.t1.2 or Cre12.g488050.t1.2 or Cre12.g507051.t1.1.
- ATP + beta-D-fructose => ADP + beta-D-Fructose 6-phosphate + H+ in the cytosol. ATP:D-fructose 6-phosphotransferase (EC 2.7.1.1, 2.7.1.4), encoded by Cre01.g032700.t1.2 or Cre13.g561850.t1.1 or Cre02.g117500.t1.2.
- UDP-glucose + alpha-D-glucose 6 phosphate => UDP + alpha,alpha'-Trehalose 6-phosphate + H+ in the cytosol. UDPglucose:D-glucose-6-phosphate 1-alpha-D-glucosyltransferase (EC 2.4.1.15), encoded by Cre06.g278221.t1.1 or Cre16.g686200.t1.1 or Cre16.g662350.t1.1.
- alpha,alpha'-Trehalose 6-phosphate + H2O => Trehalose + Phosphate in the cytosol. trehalose-phosphatase, encoded by Cre12.g497750.t1.2 or Cre06.g278221.t1.1 or Cre16.g662350.t1.1.
- Trehalose + H2O => 2 alpha-D-glucose in the cytosol. alpha,alpha-trehalase (glc-A) (EC 3.2.1.20, 3.2.1.28), encoded by Cre03.g195600.t1.2.
- Trehalose + H2O => 2 beta-D-glucose in the cytosol. alpha,alpha-trehalase (glc-B) (EC 3.2.1.28), encoded by Cre03.g195600.t1.2.
- sucrose-6-phosphate + H2O => Sucrose + Phosphate in the cytosol. sucrose-phosphate phosphatase (EC 3.1.3.24), encoded by Cre06.g283400.t1.2 or Cre36.g759647.t1.1 or Cre07.g348200.t1.1.
- Sucrose + H2O => beta-D-fructose + alpha-D-glucose in the cytosol. sucrose alpha-glucohydrolase (EC 3.2.1.20, 3.2.1.26, 3.2.1.48), encoded by Cre12.g488000.t1.2 or Cre03.g194700.t1.1 or Cre12.g488050.t1.2 or Cre12.g507051.t1.1.
- UDP-glucose + H2O + 2 NAD+ => UDP-D-glucuronate + 2 NADH + 3 H+ in the cytosol. UDP-glucose 6-dehydrogenase, encoded by Cre07.g357200.t1.2 or Cre12.g532450.t1.2 or Cre06.g278185.t1.1.
- UDP-D-glucuronate <=> UDP-D-galacturonate in the cytosol. UDP-glucuronate 4-epimerase (EC 5.1.3.6), encoded by Cre06.g278143.t1.1.
- UDP-D-glucuronate + H+ => UDP-D-xylose + CO2 in the cytosol. UDP-glucuronate decarboxylase, encoded by Cre03.g169400.t1.2.